One subsystem of ecoli_k12_genome (kshitijtandon/fisabio-gapseq-workshop), a genome-scale metabolic model of an organism or community that the file does not name: 19 reactions and 7 genes.

reaction | equation | compartment | EC | gene rule | PMID
Ethanol:NAD+ oxidoreductase | NAD + Ethanol <=> H+ + NADH + Acetaldehyde | cytosol | 1.1.1.1 | NP_415757.1 | -
acetaldehyde:NAD+ oxidoreductase (CoA-acetylating) | NAD + CoA + Acetaldehyde <=> H+ + NADH + Acetyl-CoA | cytosol | 1.2.1.10 | NP_414885.1 or NP_416950.1 | -
Glycerol:NAD+ oxidoreductase | NAD + Glycerol <=> H+ + NADH + D-Glyceraldehyde | cytosol | 1.1.1.1 | NP_415757.1 or NP_417485.4 | -
butanal:NAD+ oxidoreductase (CoA-acylating) | NAD + CoA + Butanal <=> H+ + NADH + Butyryl-CoA | cytosol | 1.2.1.57 | NP_414885.1 or NP_415757.1 or NP_416950.1 | -
Retinol:NAD+ oxidoreductase | NAD + Retinol <=> H+ + NADH + Retinal | cytosol | 1.1.1.1 | NP_415757.1 | -
Propane-1,3-diol:NAD+ 1-oxidoreductase | H+ + NADH + Propanal <=> NAD + Optal | cytosol | 1.1.1.1 | NP_415757.1 or NP_416948.4 or NP_417279.2 or YP_026233.1 | -
Phenylethylalcohol:NAD+ oxidoreductase | NAD + 2-phenylethanol <=> H+ + NADH + alpha-Tolualdehyde | cytosol | 1.1.1.1 | NP_415757.1 | -
4-Hydroxyphenylethanol:NAD+ oxidoreductase | NAD + Tyrosol <=> H+ + NADH + 4-Hydroxyphenylacetaldehyde | cytosol | 1.1.1.1 | NP_415757.1 | -
rxn03282 | NAD + 5beta-Cholestane-3alpha,7alpha,26-triol <=> H+ + NADH + 3alpha,7alpha-Dihydroxy-5beta-cholestan-26-al | cytosol | 1.1.1.1 | NP_415757.1 | -
3,4-Dihydroxyphenylethyleneglycol:NAD+ oxidoreductase | NAD + 3,4-Dihydroxyphenylethyleneglycol <=> H+ + NADH + 3,4-Dihydroxymandelaldehyde | cytosol | 1.1.1.1 | NP_415757.1 | -
3-Methylbutanol:NAD(P) oxidoreductase | NAD + Isoamyl alcohol <=> H+ + NADH + 3-Methylbutanal | cytosol | 1.1.1.1 | NP_415757.1 | -
1-hydroxymethylnaphthalene:NAD+ oxidoreductase | NAD + 1-Naphthalenemethanol <=> H+ + NADH + 1-Naphthaldehyde | cytosol | 1.1.1.1 | NP_415757.1 | -
(2-naphthyl)methanol:NAD+ oxidoreductase | NAD + (2-Naphthyl)methanol <=> H+ + NADH + 2-Naphthaldehyde | cytosol | 1.1.1.1 | NP_415757.1 | -
Trichloroethanol:NAD+ oxidoreductase | H+ + NADH + Chloral hydrate => H2O + NAD + Trichloroethanol | cytosol | 1.1.1.1 | NP_415757.1 | -
alcophosphamide:NAD+ oxidoreductase | H+ + NADH + Aldophosphamide <=> NAD + Alcophosphamide | cytosol | 1.1.1.1 | NP_415757.1 | -
2-phenyl-1,3-propanediol monocarbamate:NAD+ oxidoreductase | NAD + 2-Phenyl-1,3-propanediol monocarbamate <=> H+ + NADH + 3-Carbamoyl-2-phenylpropionaldehyde | cytosol | 1.1.1.1 | NP_415757.1 | -
4-hydroxy-5-phenyltetrahydro-1,3-oxazin-2-one:NAD+ oxidoreductase | NAD + 4-Hydroxy-5-phenyltetrahydro-1,3-oxazin-2-one <=> H+ + NADH + 5-Phenyl-1,3-oxazinane-2,4-dione | cytosol | 1.1.1.1 | NP_415757.1 | -
trans-3-Chloro-2-propene-1-ol:NAD+ oxidoreductase | NAD + trans-3-Chloro-2-propene-1-ol <=> H+ + NADH + 3-Chloroallyl aldehyde | cytosol | 1.1.1.1 | NP_415757.1 | -
cis-3-Chloro-2-propene-1-ol:NAD+ oxidoreductase | NAD + cis-3-Chloro-2-propene-1-ol <=> H+ + NADH + cis-3-Chloroallyl aldehyde | cytosol | 1.1.1.1 | NP_415757.1 | -

Genes: NP_414885.1, NP_416950.1, NP_415757.1, NP_417485.4, NP_416948.4, NP_417279.2, YP_026233.1

Subsystem: ethanol degradation I